A KEGG organism pathway
Organism: Sphingopyxis sp. PAMC25046 (Prokaryotes > Bacteria > Alphaproteobacteria > Sphingopyxis)
Derived from the reference map by orthology, which does not show that the pathway is active here.
Only part of this genome's gene assignments is listed here.

Reaction sequence 1 (genes listed for only part of it)
1) Geranylgeranyl diphosphate => Prephytoene diphosphate. 2 Geranylgeranyl diphosphate <=> Diphosphate + Prephytoene diphosphate (R02065, EC 2.5.1.32). Catalysed by 15-cis-phytoene synthase: E5675_12865, E5675_18410.
2) Prephytoene diphosphate => 15-cis-Phytoene. Prephytoene diphosphate <=> Diphosphate + 15-cis-Phytoene (R04218, EC 2.5.1.32). Catalysed by 15-cis-phytoene synthase: E5675_12865, E5675_18410.
3) 15-cis-Phytoene => 15,9'-dicis-Phytofluene. Reaction R09653.
4) 15,9'-dicis-Phytofluene => 9,15,9'-tricis-zeta-Carotene. Reaction R09654.
5) 9,15,9'-tricis-zeta-Carotene => 9,9'-dicis-zeta-Carotene. Reaction R09655.
6) 9,9'-dicis-zeta-Carotene => 7,9,9'-tricis-Neurosporene. Reaction R09656.
7) 7,9,9'-tricis-Neurosporene => 7,9,7',9'-tetracis-Lycopene. Reaction R09658.
8) 7,9,7',9'-tetracis-Lycopene => Lycopene. Reaction R07512.
9) From the product of step 2: 15-cis-Phytoene => all-trans-Phytofluene. 15-cis-Phytoene + Acceptor <=> all-trans-Phytofluene + Reduced acceptor (R09692, EC 1.3.99.28, 1.3.99.29, 1.3.99.31). Catalysed by phytoene desaturase: E5675_00150, E5675_18400.
10) all-trans-Phytofluene => all-trans-zeta-Carotene. all-trans-Phytofluene + Acceptor <=> all-trans-zeta-Carotene + Reduced acceptor (R04787, EC 1.3.99.28, 1.3.99.29, 1.3.99.31). Catalysed by phytoene desaturase: E5675_00150, E5675_18400.
11) all-trans-zeta-Carotene => all-trans-Neurosporene. all-trans-zeta-Carotene + Reduced acceptor + Oxygen <=> all-trans-Neurosporene + 2 H2O + Acceptor (R04798, EC 1.3.99.26, 1.3.99.28, 1.3.99.31). Catalysed by phytoene desaturase: E5675_00150, E5675_18400.
12) all-trans-Neurosporene => Lycopene. all-trans-Neurosporene + Reduced acceptor + Oxygen <=> Lycopene + Acceptor + 2 H2O (R04800, EC 1.3.99.26, 1.3.99.31). Catalysed by phytoene desaturase: E5675_00150, E5675_18400.

Reaction sequence 2
1) Lycopene <=> gamma-Carotene (R05341, EC 5.5.1.19). Catalysed by lycopene beta-cyclase: crtY (E5675_18395).
2) gamma-Carotene <=> beta-Carotene (R03824, EC 5.5.1.19). Catalysed by lycopene beta-cyclase: crtY.
3) beta-Carotene => beta-Cryptoxanthin. beta-Carotene + 2 Reduced ferredoxin + H+ + Oxygen <=> beta-Cryptoxanthin + 2 Oxidized ferredoxin + H2O (R07558, EC 1.14.15.24). Catalysed by beta-carotene 3-hydroxylase: E5675_02490.
4) beta-Cryptoxanthin => Zeaxanthin. beta-Cryptoxanthin + 2 Reduced ferredoxin + H+ + Oxygen <=> Zeaxanthin + 2 Oxidized ferredoxin + H2O (R07559, EC 1.14.15.24). Catalysed by beta-carotene 3-hydroxylase: E5675_02490.

Reaction sequence 3 (genes listed for only part of it)
1) Lycopene => delta-Carotene. Reaction R06963.
2) delta-Carotene <=> alpha-Carotene (R06962, EC 5.5.1.19). Catalysed by lycopene beta-cyclase: crtY.
3) alpha-Carotene => Zeinoxanthin. alpha-Carotene + 2 Reduced ferredoxin + H+ + Oxygen <=> Zeinoxanthin + 2 Oxidized ferredoxin + H2O (R07530, EC 1.14.15.24). Catalysed by beta-carotene 3-hydroxylase: E5675_02490.
4) Zeinoxanthin => Lutein. Reaction R07531.

Further reactions
  Canthaxanthin => Phoenicoxanthin. Canthaxanthin + 2 Reduced ferredoxin + H+ + Oxygen <=> Phoenicoxanthin + 2 Oxidized ferredoxin + H2O (R07568, EC 1.14.15.24). Catalysed by beta-carotene 3-hydroxylase: E5675_02490.
  Phoenicoxanthin => Astaxanthin. Phoenicoxanthin + 2 Reduced ferredoxin + H+ + Oxygen <=> Astaxanthin + 2 Oxidized ferredoxin + H2O (R07572, EC 1.14.15.24). Catalysed by beta-carotene 3-hydroxylase: E5675_02490.
  Prephytoene diphosphate => 15-cis-Phytoene. Prephytoene diphosphate <=> all-trans-Phytoene + Diphosphate (R07270, EC 2.5.1.32). Catalysed by 15-cis-phytoene synthase: E5675_12865, E5675_18410.
  all-trans-Neurosporene <=> beta-Zeacarotene (R04801, EC 5.5.1.19). Catalysed by lycopene beta-cyclase: crtY.
  beta-Zeacarotene <=> 7,8-Dihydro-beta-carotene (R07856, EC 5.5.1.19). Catalysed by lycopene beta-cyclase: crtY.
  alpha-Cryptoxanthin => Lutein. alpha-Cryptoxanthin + 2 Reduced ferredoxin + H+ + Oxygen <=> Lutein + 2 Oxidized ferredoxin + H2O (R07851, EC 1.14.15.24). Catalysed by beta-carotene 3-hydroxylase: E5675_02490.
  Echinenone => 3'-Hydroxyechinenone. Echinenone + 2 Reduced ferredoxin + H+ + Oxygen <=> 3'-Hydroxyechinenone + 2 Oxidized ferredoxin + H2O (R07561, EC 1.14.15.24). Catalysed by beta-carotene 3-hydroxylase: E5675_02490.
  3'-Hydroxyechinenone => Adonixanthin. 3'-Hydroxyechinenone + 2 Reduced ferredoxin + H+ + Oxygen <=> Adonixanthin + 2 Oxidized ferredoxin + H2O (R07569, EC 1.14.15.24). Catalysed by beta-carotene 3-hydroxylase: E5675_02490.
  Echinenone => 3-Hydroxyechinenone. Echinenone + 2 Reduced ferredoxin + H+ + Oxygen <=> 3-Hydroxyechinenone + 2 Oxidized ferredoxin + H2O (R07562, EC 1.14.15.24). Catalysed by beta-carotene 3-hydroxylase: E5675_02490.
  3-Hydroxyechinenone => Adonixanthin. 3-Hydroxyechinenone + 2 Reduced ferredoxin + H+ + Oxygen <=> Adonixanthin + 2 Oxidized ferredoxin + H2O (R07570, EC 1.14.15.24). Catalysed by beta-carotene 3-hydroxylase: E5675_02490.

Name of this pathway: Carotenoid biosynthesis - Sphingopyxis sp. PAMC25046
KEGG pathway sphx00906
Class: Metabolism > Metabolism of terpenoids and polyketides

Modules complete in this genome
  Lycopene biosynthesis, geranylgeranyl-PP => lycopene (M00097)
  Zeaxanthin biosynthesis, lycopene => beta-carotene => zeaxanthin (M01045)
